Pathway: Purine metabolism - Pantoea sp. MT58
KEGG pathway pamt00230
Organism: Pantoea sp. MT58 (Prokaryotes > Bacteria > Enterobacteria > Pantoea)
Genes are placed on KEGG's reference pathway by orthology. The organism may not use every step.
Only part of this genome's gene assignments is listed here.
Class: Metabolism > Nucleotide metabolism

De novo purine biosynthesis, PRPP + glutamine => IMP (module M00048, complete in this genome)
Step 1: 5-Phospho-alpha-D-ribose 1-diphosphate + L-Glutamine => 5-Phosphoribosylamine. 5-Phosphoribosylamine + Diphosphate + L-Glutamate <=> L-Glutamine + 5-Phospho-alpha-D-ribose 1-diphosphate + H2O (R01072, EC 2.4.2.14). Catalysed by amidophosphoribosyltransferase: purF (IAI47_06275).
Step 2: 5-Phosphoribosylamine => 5'-Phosphoribosylglycinamide. ATP + 5-Phosphoribosylamine + Glycine <=> ADP + Orthophosphate + 5'-Phosphoribosylglycinamide (R04144, EC 6.3.4.13). Catalysed by phosphoribosylamine---glycine ligase: purD (IAI47_18045).
Step 3: 5'-Phosphoribosylglycinamide => 5'-Phosphoribosyl-N-formylglycinamide. 10-Formyltetrahydrofolate + 5'-Phosphoribosylglycinamide <=> Tetrahydrofolate + 5'-Phosphoribosyl-N-formylglycinamide (R04325, EC 2.1.2.2). Catalysed by phosphoribosylglycinamide formyltransferase 1: purN (IAI47_05175).
Step 4: 5'-Phosphoribosyl-N-formylglycinamide => 2-(Formamido)-N1-(5'-phosphoribosyl)acetamidine. ATP + 5'-Phosphoribosyl-N-formylglycinamide + L-Glutamine + H2O <=> ADP + Orthophosphate + 2-(Formamido)-N1-(5'-phosphoribosyl)acetamidine + L-Glutamate (R04463, EC 6.3.5.3). Catalysed by phosphoribosylformylglycinamidine synthase: purL (IAI47_04930).
Step 5: 2-(Formamido)-N1-(5'-phosphoribosyl)acetamidine => Aminoimidazole ribotide. ATP + 2-(Formamido)-N1-(5'-phosphoribosyl)acetamidine <=> ADP + Orthophosphate + Aminoimidazole ribotide (R04208, EC 6.3.3.1). Catalysed by phosphoribosylformylglycinamidine cyclo-ligase: purM (IAI47_05180).
Step 6: Aminoimidazole ribotide => 5-Carboxyamino-1-(5-phospho-D-ribosyl)imidazole. ATP + Aminoimidazole ribotide + HCO3- <=> ADP + Orthophosphate + 5-Carboxyamino-1-(5-phospho-D-ribosyl)imidazole (R07404, EC 6.3.4.18). Catalysed by 5-(carboxyamino)imidazole ribonucleotide synthase: purK (IAI47_14355).
Step 7: 5-Carboxyamino-1-(5-phospho-D-ribosyl)imidazole <=> 1-(5-Phospho-D-ribosyl)-5-amino-4-imidazolecarboxylate (R07405, EC 5.4.99.18). Catalysed by 5-(carboxyamino)imidazole ribonucleotide mutase: purE (IAI47_14350).
Step 8: 1-(5-Phospho-D-ribosyl)-5-amino-4-imidazolecarboxylate <=> 1-(5'-Phosphoribosyl)-5-amino-4-(N-succinocarboxamide)-imidazole. ATP + 1-(5-Phospho-D-ribosyl)-5-amino-4-imidazolecarboxylate + L-Aspartate <=> ADP + Orthophosphate + 1-(5'-Phosphoribosyl)-5-amino-4-(N-succinocarboxamide)-imidazole (R04591, EC 6.3.2.6). Catalysed by phosphoribosylaminoimidazole-succinocarboxamide synthase: purC (IAI47_05275).
Step 9: 1-(5'-Phosphoribosyl)-5-amino-4-(N-succinocarboxamide)-imidazole <=> 1-(5'-Phosphoribosyl)-5-amino-4-imidazolecarboxamide. 1-(5'-Phosphoribosyl)-5-amino-4-(N-succinocarboxamide)-imidazole <=> Fumarate + 1-(5'-Phosphoribosyl)-5-amino-4-imidazolecarboxamide (R04559, EC 4.3.2.2). Catalysed by adenylosuccinate lyase: purB (IAI47_11925).
Step 10: 1-(5'-Phosphoribosyl)-5-amino-4-imidazolecarboxamide => 1-(5'-Phosphoribosyl)-5-formamido-4-imidazolecarboxamide. 10-Formyltetrahydrofolate + 1-(5'-Phosphoribosyl)-5-amino-4-imidazolecarboxamide <=> Tetrahydrofolate + 1-(5'-Phosphoribosyl)-5-formamido-4-imidazolecarboxamide (R04560, EC 2.1.2.3). Catalysed by phosphoribosylaminoimidazolecarboxamide formyltransferase / IMP cyclohydrolase: purH (IAI47_18040).
Step 11: 1-(5'-Phosphoribosyl)-5-formamido-4-imidazolecarboxamide <=> IMP. IMP + H2O <=> 1-(5'-Phosphoribosyl)-5-formamido-4-imidazolecarboxamide (R01127, EC 3.5.4.10). Catalysed by phosphoribosylaminoimidazolecarboxamide formyltransferase / IMP cyclohydrolase: purH.

Deoxyribonucleotide biosynthesis, ADP/GDP/CDP/UDP => dATP/dGTP/dCTP/dUTP (module M00053, complete in this genome)
Step 1: ADP => dADP. dADP + Thioredoxin disulfide + H2O <=> Thioredoxin + ADP (R02017, EC 1.17.4.1). Catalysed by ribonucleoside-diphosphate reductase alpha chain: nrdE (IAI47_04535), nrdA (IAI47_06455); ribonucleoside-diphosphate reductase beta chain: nrdF (IAI47_04530), nrdB (IAI47_06450).
Step 2: dADP <=> dATP. ATP + dADP <=> ADP + dATP (R01137, EC 2.7.4.6). Catalysed by nucleoside-diphosphate kinase: ndk (IAI47_05035).
Step 3: New starting compound: GDP => dGDP. dGDP + Thioredoxin disulfide + H2O <=> GDP + Thioredoxin (R02019, EC 1.17.4.1). Catalysed by ribonucleoside-diphosphate reductase alpha chain: nrdE, nrdA; ribonucleoside-diphosphate reductase beta chain: nrdF, nrdB.
Step 4: dGDP <=> dGTP. ATP + dGDP <=> ADP + dGTP (R01857, EC 2.7.4.6). Catalysed by nucleoside-diphosphate kinase: ndk.
Step 5: New starting compound: CDP => dCDP. dCDP + Thioredoxin disulfide + H2O <=> Thioredoxin + CDP (R02024, EC 1.17.4.1). Catalysed by ribonucleoside-diphosphate reductase alpha chain: nrdE, nrdA; ribonucleoside-diphosphate reductase beta chain: nrdF, nrdB.
Step 6: dCDP => dCTP. ATP + dCDP <=> ADP + dCTP (R02326, EC 2.7.4.6). Catalysed by nucleoside-diphosphate kinase: ndk.
Step 7: New starting compound: UDP => dUDP. dUDP + Thioredoxin disulfide + H2O <=> Thioredoxin + UDP (R02018, EC 1.17.4.1). Catalysed by ribonucleoside-diphosphate reductase alpha chain: nrdE, nrdA; ribonucleoside-diphosphate reductase beta chain: nrdF, nrdB.
Step 8: dUDP => dUTP. ATP + dUDP <=> ADP + dUTP (R02331, EC 2.7.4.6). Catalysed by nucleoside-diphosphate kinase: ndk.

Adenine ribonucleotide biosynthesis, IMP => ADP,ATP (module M00049, complete in this genome)
Step 1: IMP => N6-(1,2-Dicarboxyethyl)-AMP. Reaction R01135.
Step 2: N6-(1,2-Dicarboxyethyl)-AMP => AMP. N6-(1,2-Dicarboxyethyl)-AMP <=> Fumarate + AMP (R01083, EC 4.3.2.2). Catalysed by adenylosuccinate lyase: purB.
Step 3: AMP <=> ADP. ATP + AMP <=> 2 ADP (R00127, EC 2.7.4.3). Catalysed by adenylate kinase: adk (IAI47_14445).
Step 4: ADP <=> ATP. ATP + NDP <=> ADP + Nucleoside triphosphate (R00331, EC 2.7.4.6). Catalysed by nucleoside-diphosphate kinase: ndk.

Adenine ribonucleotide degradation, AMP => Urate (module M00958, partly present)
Step 1: AMP => IMP. Reaction R00181.
Step 2: IMP => Inosine. IMP + H2O <=> Inosine + Orthophosphate (R01126, EC 3.1.3.5, 3.1.3.-). Catalysed by 5'/3'-nucleotidase: surE (IAI47_04220); GMP/IMP 5'-nucleotidase: yrfG (IAI47_01845).
Step 3: From the substrate of step 1: AMP => Adenosine. AMP + H2O <=> Adenosine + Orthophosphate (R00183, EC 3.1.3.5). Catalysed by 5'/3'-nucleotidase: surE.
Step 4: Adenosine => Inosine. Adenosine + H2O <=> Inosine + Ammonia (R01560, EC 3.5.4.4). Catalysed by adenosine deaminase: add (IAI47_10365).
Step 5: Inosine <=> Hypoxanthine. Inosine + Orthophosphate <=> Hypoxanthine + alpha-D-Ribose 1-phosphate (R01863, EC 2.4.2.1). Catalysed by purine-nucleoside phosphorylase: deoD (IAI47_03415); purine/pyrimidine-nucleoside phosphorylase: ppnP (IAI47_14920).
Step 6: Hypoxanthine => Xanthine. Hypoxanthine + NAD+ + H2O <=> Xanthine + NADH + H+ (R01768, EC 1.17.1.4). Catalysed by xanthine dehydrogenase YagS FAD-binding subunit: IAI47_19390.
Step 7: Xanthine => Urate. Xanthine + NAD+ + H2O <=> Urate + NADH + H+ (R02103, EC 1.17.1.4). Catalysed by xanthine dehydrogenase YagS FAD-binding subunit: IAI47_19390.

Purine degradation, xanthine => urea (module M00546, partly present)
Step 1: Xanthine => Urate. Reaction R02103 (IAI47_19390), as in step 7 of module M00958.
Step 2: Urate => 5-Hydroxyisourate. Urate + NADH + H+ + Oxygen <=> 5-Hydroxyisourate + NAD+ + H2O (R09514, EC 1.14.13.113). Catalysed by FAD-dependent urate hydroxylase: hpxO (IAI47_09835).
Step 3: 5-Hydroxyisourate => 5-Hydroxy-2-oxo-4-ureido-2,5-dihydro-1H-imidazole-5-carboxylate. 5-Hydroxyisourate + H2O <=> 5-Hydroxy-2-oxo-4-ureido-2,5-dihydro-1H-imidazole-5-carboxylate (R06601, EC 3.5.2.17). Catalysed by 5-hydroxyisourate hydrolase: uraH (IAI47_09945), uraH (IAI47_15235).
Step 4: 5-Hydroxy-2-oxo-4-ureido-2,5-dihydro-1H-imidazole-5-carboxylate => (S)-Allantoin. 5-Hydroxy-2-oxo-4-ureido-2,5-dihydro-1H-imidazole-5-carboxylate <=> (S)-Allantoin + CO2 (R06604, EC 4.1.1.97). Catalysed by 2-oxo-4-hydroxy-4-carboxy-5-ureidoimidazoline decarboxylase: uraD (IAI47_15240).
Step 5: (S)-Allantoin <=> Allantoate. (S)-Allantoin + H2O <=> Allantoate (R02425, EC 3.5.2.5). Catalysed by allantoinase: puuE (IAI47_15300).
Step 6: Allantoate <=> Urea. Reaction R02422.

Guanine ribonucleotide degradation, GMP => Urate (module M00959, partly present)
Step 1: GMP => Guanosine. GMP + H2O <=> Guanosine + Orthophosphate (R01227, EC 3.1.3.5, 3.1.3.-). Catalysed by 5'/3'-nucleotidase: surE; GMP/IMP 5'-nucleotidase: yrfG.
Step 2: Guanosine <=> Guanine. Guanosine + Orthophosphate <=> Guanine + alpha-D-Ribose 1-phosphate (R02147, EC 2.4.2.1). Catalysed by purine-nucleoside phosphorylase: deoD; purine/pyrimidine-nucleoside phosphorylase: ppnP.
Step 3: Guanine => Xanthine. Guanine + H2O <=> Xanthine + Ammonia (R01676, EC 3.5.4.3). Catalysed by guanine deaminase: guaD (IAI47_09810).
Step 4: Xanthine => Urate. Reaction R02103 (IAI47_19390), as in step 7 of module M00958.

Guanine ribonucleotide biosynthesis, IMP => GDP,GTP (module M00050, partly present)
Step 1: IMP => Xanthosine 5'-phosphate. IMP + NAD+ + H2O <=> Xanthosine 5'-phosphate + NADH + H+ (R01130, EC 1.1.1.205). Catalysed by IMP dehydrogenase: guaB (IAI47_05105).
Step 2: Xanthosine 5'-phosphate => GMP. Reaction R01230 or R01231.
Step 3: GMP <=> GDP. ATP + GMP <=> ADP + GDP (R00332, EC 2.7.4.8). Catalysed by guanylate kinase: gmk (IAI47_00520).
Step 4: GDP <=> GTP. ATP + GDP <=> ADP + GTP (R00330, EC 2.7.4.6). Catalysed by nucleoside-diphosphate kinase: ndk.

Further reactions
D-Ribose 5-phosphate => 5-Phospho-alpha-D-ribose 1-diphosphate. ATP + D-Ribose 5-phosphate <=> AMP + 5-Phospho-alpha-D-ribose 1-diphosphate (R01049, EC 2.7.6.1). Catalysed by ribose-phosphate pyrophosphokinase: prs (IAI47_11290).
1-(5'-Phosphoribosyl)-5-amino-4-imidazolecarboxamide <=> 5-Amino-4-imidazolecarboxyamide. 1-(5'-Phosphoribosyl)-5-amino-4-imidazolecarboxamide + Diphosphate <=> 5-Amino-4-imidazolecarboxyamide + 5-Phospho-alpha-D-ribose 1-diphosphate (R04378, EC 2.4.2.7). Catalysed by adenine phosphoribosyltransferase: apt (IAI47_14480).
AMP => Adenine. AMP + H2O <=> Adenine + D-Ribose 5-phosphate (R00182, EC 3.2.2.4). Catalysed by pyrimidine/purine-5'-nucleotide nucleosidase: IAI47_04045.
Hypoxanthine => IMP. IMP + Diphosphate <=> Hypoxanthine + 5-Phospho-alpha-D-ribose 1-diphosphate (R01132, EC 2.4.2.8). Catalysed by hypoxanthine phosphoribosyltransferase: hpt (IAI47_15690).
Adenine <=> Deoxyadenosine. Deoxyadenosine + Orthophosphate <=> Adenine + 2-Deoxy-D-ribose 1-phosphate (R02557, EC 2.4.2.1). Catalysed by purine-nucleoside phosphorylase: deoD.
dAMP <=> dADP. ATP + dAMP <=> ADP + dADP (R01547, EC 2.7.4.3). Catalysed by adenylate kinase: adk.
dAMP <=> Deoxyadenosine. dAMP + H2O <=> Deoxyadenosine + Orthophosphate (R02088, EC 3.1.3.5, 3.1.3.89). Catalysed by 5'/3'-nucleotidase: surE; 5'-deoxynucleotidase: yfbR (IAI47_06345).
Deoxyadenosine => Deoxyinosine. Deoxyadenosine + H2O <=> Deoxyinosine + Ammonia (R02556, EC 3.5.4.4). Catalysed by adenosine deaminase: add.
Deoxyinosine <=> Hypoxanthine. Deoxyinosine + Orthophosphate <=> Hypoxanthine + 2-Deoxy-D-ribose 1-phosphate (R02748, EC 2.4.2.1). Catalysed by purine-nucleoside phosphorylase: deoD.
AMP <=> Adenine. AMP + Diphosphate <=> Adenine + 5-Phospho-alpha-D-ribose 1-diphosphate (R00190, EC 2.4.2.7). Catalysed by adenine phosphoribosyltransferase: apt.
Adenosine <=> Adenine. Adenosine + Orthophosphate <=> Adenine + alpha-D-Ribose 1-phosphate (R01561, EC 2.4.2.1). Catalysed by purine-nucleoside phosphorylase: deoD; purine/pyrimidine-nucleoside phosphorylase: ppnP.
Xanthine => Xanthosine 5'-phosphate. Xanthosine 5'-phosphate + Diphosphate <=> Xanthine + 5-Phospho-alpha-D-ribose 1-diphosphate (R02142, EC 2.4.2.22, 2.4.2.8). Catalysed by hypoxanthine phosphoribosyltransferase: hpt; xanthine phosphoribosyltransferase: gpt (IAI47_15140).
Xanthosine 5'-phosphate => Xanthosine. Xanthosine 5'-phosphate + H2O <=> Xanthosine + Orthophosphate (R02719, EC 3.1.3.5). Catalysed by 5'/3'-nucleotidase: surE.
Xanthosine <=> Xanthine. Xanthosine + Orthophosphate <=> Xanthine + alpha-D-Ribose 1-phosphate (R02297, EC 2.4.2.1). Catalysed by purine-nucleoside phosphorylase: deoD; purine/pyrimidine-nucleoside phosphorylase: ppnP.
(S)-Allantoin <=> (R)(-)-Allantoin (R03925, EC 5.1.99.3). Catalysed by allantoin racemase: hpxA (IAI47_15305).
Allantoate => (S)-Ureidoglycine. Allantoate + H2O <=> (S)-Ureidoglycine + Ammonia + CO2 (R02423, EC 3.5.3.9). Catalysed by allantoate deiminase: hpxK (IAI47_15245).
Oxalureate => Oxamate + Carbamoyl phosphate. Carbamoyl phosphate + Oxamate <=> Orthophosphate + Oxalureate (R02937, EC 2.1.3.5). Catalysed by oxamate carbamoyltransferase: IAI47_15290.
P1,P4-Bis(5'-adenosyl)tetraphosphate => ADP. P1,P4-Bis(5'-adenosyl)tetraphosphate + H2O <=> 2 ADP (R00125, EC 3.6.1.41). Catalysed by bis(5'-nucleosyl)-tetraphosphatase (symmetrical): apaH (IAI47_16095).
ATP => AMP. ATP + H2O <=> AMP + Diphosphate (R00087, EC 3.6.1.9). Catalysed by nucleoside triphosphate diphosphatase: mazG (IAI47_04125).
ATP => dATP. ATP + Formate <=> dATP + CO2 + H2O (R11634, EC 1.1.98.6). Catalysed by ribonucleoside-triphosphate reductase (formate): nrdD (IAI47_16925).
GMP => IMP. IMP + Ammonia + NADP+ <=> GMP + NADPH + H+ (R01134, EC 1.7.1.7). Catalysed by GMP reductase: IAI47_15865.
Guanine => GMP. GMP + Diphosphate <=> Guanine + 5-Phospho-alpha-D-ribose 1-diphosphate (R01229, EC 2.4.2.22, 2.4.2.8). Catalysed by hypoxanthine phosphoribosyltransferase: hpt; xanthine phosphoribosyltransferase: gpt.
dGMP <=> Deoxyguanosine. dGMP + H2O <=> Deoxyguanosine + Orthophosphate (R01968, EC 3.1.3.5, 3.1.3.89). Catalysed by 5'/3'-nucleotidase: surE; 5'-deoxynucleotidase: yfbR.
dGMP <=> dGDP. ATP + dGMP <=> ADP + dGDP (R02090, EC 2.7.4.8). Catalysed by guanylate kinase: gmk.
N6-Succino-2-amino-2'-deoxyadenylate => dZMP. N6-Succino-2-amino-2'-deoxyadenylate <=> dZMP + Fumarate (R12851, EC 4.3.2.2). Catalysed by adenylosuccinate lyase: purB.
dZMP => dZDP. dZMP + ATP <=> dZDP + ADP (R12852, EC 2.7.4.8). Catalysed by guanylate kinase: gmk.
dZDP => dZTP. dZDP + ATP <=> dZTP + ADP (R12853, EC 2.7.4.6). Catalysed by nucleoside-diphosphate kinase: ndk.
Deoxyguanosine <=> Guanine. Deoxyguanosine + Orthophosphate <=> Guanine + 2-Deoxy-D-ribose 1-phosphate (R01969, EC 2.4.2.1). Catalysed by purine-nucleoside phosphorylase: deoD.
dGTP => Deoxyguanosine. dGTP + H2O <=> Deoxyguanosine + Triphosphate (R01856, EC 3.1.5.1). Catalysed by dGTPase: dgt (IAI47_15565).
GTP => GMP. GTP + H2O <=> GMP + Diphosphate (R00426, EC 3.6.1.9). Catalysed by nucleoside triphosphate diphosphatase: mazG.
GTP => Guanosine 3'-diphosphate 5'-triphosphate. ATP + GTP <=> AMP + Guanosine 3'-diphosphate 5'-triphosphate (R00429, EC 2.7.6.5). Catalysed by GTP pyrophosphokinase: relA (IAI47_04120); GTP diphosphokinase / guanosine-3',5'-bis(diphosphate) 3'-diphosphatase: spoT (IAI47_00510).
Guanosine 3',5'-bis(diphosphate) <=> GDP. Guanosine 3',5'-bis(diphosphate) + H2O <=> GDP + Diphosphate (R00336, EC 3.1.7.2). Catalysed by GTP diphosphokinase / guanosine-3',5'-bis(diphosphate) 3'-diphosphatase: spoT.
GTP => dGTP. GTP + Formate <=> dGTP + CO2 + H2O (R11633, EC 1.1.98.6). Catalysed by ribonucleoside-triphosphate reductase (formate): nrdD.
ITP => IDP. ITP + H2O <=> IDP + Orthophosphate (R00719, EC 3.6.1.73). Catalysed by inosine/xanthosine triphosphatase: yjjX (IAI47_16250).
IDP <=> ITP. ATP + IDP <=> ADP + ITP (R00722, EC 2.7.4.6). Catalysed by nucleoside-diphosphate kinase: ndk.
ITP => IMP. ITP + H2O <=> IMP + Diphosphate (R00720, EC 3.6.1.66, 3.6.1.8). Catalysed by nucleoside triphosphate diphosphatase: mazG.
ADP-ribose => D-Ribose 5-phosphate. ADP-ribose + H2O <=> AMP + D-Ribose 5-phosphate (R01054, EC 3.6.1.-). Catalysed by ADP compounds hydrolase: nudE (IAI47_01855).
alpha-D-Ribose 1-phosphate <=> D-Ribose 5-phosphate (R01057, EC 5.4.2.2, 5.4.2.7). Catalysed by phosphoglucomutase: pgm (IAI47_13835); phosphopentomutase: deoB (IAI47_03410).
dIDP <=> dITP. ATP + dIDP <=> ADP + dITP (R03530, EC 2.7.4.6). Catalysed by nucleoside-diphosphate kinase: ndk.
3'-AMP => Adenosine. 3'-AMP + H2O <=> Adenosine + Orthophosphate (R01562, EC 3.1.3.6). Catalysed by 5'/3'-nucleotidase: surE.
Guanosine 3'-phosphate => Guanosine. Guanosine 3'-phosphate + H2O <=> Guanosine + Orthophosphate (R02148, EC 3.1.3.6). Catalysed by 5'/3'-nucleotidase: surE.
Sulfate => Adenylyl sulfate. ATP + Sulfate <=> Diphosphate + Adenylyl sulfate (R00529, EC 2.7.7.4). Catalysed by sulfate adenylyltransferase subunit 1: cysN (IAI47_04185); sulfate adenylyltransferase subunit 2: cysD (IAI47_04180).
Adenylyl sulfate => 3'-Phosphoadenylyl sulfate. ATP + Adenylyl sulfate <=> ADP + 3'-Phosphoadenylyl sulfate (R00509, EC 2.7.1.25). Catalysed by adenylylsulfate kinase: cysC (IAI47_04190).

Modules complete in this genome
De novo purine biosynthesis, PRPP + glutamine => IMP (M00048)
Adenine ribonucleotide biosynthesis, IMP => ADP,ATP (M00049)
Deoxyribonucleotide biosynthesis, ADP/GDP/CDP/UDP => dATP/dGTP/dCTP/dUTP (M00053)
PRPP biosynthesis, ribose-5P => PRPP (M00005)
